hypotaurine degradation in an organism or community that the file does not name
Subsystem of GCA_042849935.1 (dienerlab/2026_strain_course), a genome-scale metabolic model of an organism or community that the file does not name. It holds 23 reactions and 4 genes.

1. 2,5-dioxopentanoate:NADP+ 5-oxidoreductase (rxn00196_c0), EC 1.2.1.3
   H2O + NADP + 2,5-Dioxopentanoate <-> 2 H+ + NADPH + 2-Oxoglutarate  (cytosol)
   Genes: BAABZL010000001_1_3735 or BAABZL010000001_1_4025 or BAABZL010000001_1_5797 or BAABZL010000001_1_5798

2. Acetaldehyde:NAD+ oxidoreductase (rxn00506_c0), EC 1.2.1.3
   H2O + NAD + Acetaldehyde -> 2 H+ + NADH + Acetate  (cytosol)
   Genes: BAABZL010000001_1_3735 or BAABZL010000001_1_4025 or BAABZL010000001_1_5797 or BAABZL010000001_1_5798

3. 3-aminopropanal:NAD+ oxidoreductase (rxn00653_c0), EC 1.2.1.3
   2 H+ + NADH + beta-Alanine <-> H2O + NAD + 3-Aminopropanal  (cytosol)
   Genes: BAABZL010000001_1_3735 or BAABZL010000001_1_4025 or BAABZL010000001_1_5797 or BAABZL010000001_1_5798

4. D-Glyceraldehyde:NAD+ oxidoreductase (rxn01286_c0), EC 1.2.1.3
   H2O + NAD + D-Glyceraldehyde -> 2 H+ + NADH + Glycerate  (cytosol)
   Genes: BAABZL010000001_1_3735 or BAABZL010000001_1_4025 or BAABZL010000001_1_5797 or BAABZL010000001_1_5798

5. 4-Aminobutyraldehyde:NAD+ oxidoreductase (rxn01459_c0), EC 1.2.1.3
   H2O + NADP + 4-Aminobutanal -> 2 H+ + NADPH + GABA  (cytosol)
   Genes: BAABZL010000001_1_3735 or BAABZL010000001_1_4025 or BAABZL010000001_1_5797 or BAABZL010000001_1_5798

6. 4-aminobutanal:NAD+ 1-oxidoreductase (rxn01851_c0), EC 1.2.1.3
   H2O + NAD + 4-Aminobutanal -> 2 H+ + NADH + GABA  (cytosol)
   Genes: BAABZL010000001_1_3735 or BAABZL010000001_1_4025 or BAABZL010000001_1_5797 or BAABZL010000001_1_5798

7. Indole-3-acetaldehyde:NAD+ oxidoreductase (rxn01937_c0), EC 1.2.1.3
   H2O + NAD + Indoleacetaldehyde <-> 2 H+ + NADH + Indoleacetate  (cytosol)
   Genes: BAABZL010000001_1_3735 or BAABZL010000001_1_4025 or BAABZL010000001_1_5797 or BAABZL010000001_1_5798

8. 2-Propyn-1-al:NAD+ oxidoreductase (rxn02106_c0), EC 1.2.1.3
   H2O + NAD + 2-Propyn-1-al <-> 2 H+ + NADH + Propynoate  (cytosol)
   Genes: BAABZL010000001_1_3735 or BAABZL010000001_1_4025 or BAABZL010000001_1_5797 or BAABZL010000001_1_5798

9. D-Glucuronolactone:NAD+ oxidoreductase (rxn02122_c0), EC 1.2.1.3
   2 H2O + NAD + Glucurone -> 3 H+ + NADH + D-Glucarate  (cytosol)
   Genes: BAABZL010000001_1_3735 or BAABZL010000001_1_4025 or BAABZL010000001_1_5797 or BAABZL010000001_1_5798

10. 4-Trimethylammoniobutanal:NAD+ 1-oxidoreductase (rxn02350_c0), EC 1.2.1.3
   H2O + NAD + 4-Trimethylammoniobutanal <-> 2 H+ + NADH + gamma-butyrobetaine  (cytosol)
   Genes: BAABZL010000001_1_3735 or BAABZL010000001_1_4025 or BAABZL010000001_1_5797 or BAABZL010000001_1_5798

11. 3,4-Dihydroxyphenylacetaldehyde:NAD+ oxidoreductase (rxn02364_c0), EC 1.2.1.3
   H2O + NAD + Protocatechuatealdehyde <-> 2 H+ + NADH + Homoprotocatechuate  (cytosol)
   Genes: BAABZL010000001_1_3735 or BAABZL010000001_1_4025 or BAABZL010000001_1_5797 or BAABZL010000001_1_5798

12. (S)-Methylmalonate semialdehyde:NAD+ oxidoreductase (rxn02729_c0), EC 1.2.1.3
   H2O + NAD + 3-Oxo-2-methylpropanoate <-> 2 H+ + NADH + Methylmalonate  (cytosol)
   Genes: BAABZL010000001_1_3735 or BAABZL010000001_1_4025 or BAABZL010000001_1_5797 or BAABZL010000001_1_5798

13. Imidazole acetaldehyde:NAD+ oxidoreductase (rxn02853_c0), EC 1.2.1.3
   H2O + NAD + Imidazole acetaldehyde <-> 2 H+ + NADH + 4-Imidazoleacetate  (cytosol)
   Genes: BAABZL010000001_1_3735 or BAABZL010000001_1_4025 or BAABZL010000001_1_5797 or BAABZL010000001_1_5798

14. 3alpha,7alpha-Dihydroxy-5beta-cholestan-26-al:NAD+ oxidoreductase (rxn03106_c0), EC 1.2.1.3
   H2O + NAD + 3alpha,7alpha-Dihydroxy-5beta-cholestan-26-al <-> 2 H+ + NADH + 3alpha,7alpha-Dihydroxy-5beta-cholestanate  (cytosol)
   Genes: BAABZL010000001_1_3735 or BAABZL010000001_1_4025 or BAABZL010000001_1_5797 or BAABZL010000001_1_5798

15. 3,4-Dihydroxymandelaldehyde:NAD+ oxidoreductase (rxn03335_c0), EC 1.2.1.3
   H2O + NAD + 3,4-Dihydroxymandelaldehyde <-> 2 H+ + NADH + Dihydroxymandelic acid  (cytosol)
   Genes: BAABZL010000001_1_3735 or BAABZL010000001_1_4025 or BAABZL010000001_1_5797 or BAABZL010000001_1_5798

16. 3-Methoxy-4-hydroxyphenylglycolaldehyde:NAD+ oxidoreductase (rxn03343_c0), EC 1.2.1.3
   H2O + NAD + 3-Methoxy-4-hydroxyphenylglycolaldehyde <-> 2 H+ + NADH + Vanillylmandelic acid  (cytosol)
   Genes: BAABZL010000001_1_3735 or BAABZL010000001_1_4025 or BAABZL010000001_1_5797 or BAABZL010000001_1_5798

17. 5-Hydroxyindoleacetaldehyde:NAD+ oxidoreductase (rxn03354_c0), EC 1.2.1.3
   H2O + NAD + 5-Hydroxyindoleacetaldehyde <-> 2 H+ + NADH + 5-Hydroxyindoleacetate  (cytosol)
   Genes: BAABZL010000001_1_3735 or BAABZL010000001_1_4025 or BAABZL010000001_1_5797 or BAABZL010000001_1_5798

18. N4-Acetylaminobutanal:NAD+ oxidoreductase (rxn03423_c0), EC 1.2.1.3
   H2O + NAD + N4-Acetylaminobutanal <-> 2 H+ + NADH + 4-Acetamidobutanoate  (cytosol)
   Genes: BAABZL010000001_1_3735 or BAABZL010000001_1_4025 or BAABZL010000001_1_5797 or BAABZL010000001_1_5798

19. Chloroacetaldehyde:NAD+ oxidoreductase (rxn03598_c0), EC 1.2.1.3
   H2O + NAD + 2-Chloroethanal <-> 2 H+ + NADH + Chloroacetic acid  (cytosol)
   Genes: BAABZL010000001_1_4025 or BAABZL010000001_1_5797 or BAABZL010000001_1_5798

20. Aldehyde:NAD+ oxidoreductase (rxn04234_c0), EC 1.2.1.3
   H2O + NAD + Perillaldehyde <-> 2 H+ + NADH + Perillic acid  (cytosol)
   Genes: BAABZL010000001_1_3735 or BAABZL010000001_1_4025 or BAABZL010000001_1_5797 or BAABZL010000001_1_5798

21. 1-octanal dehydrogenase (NAD+) (rxn09975_c0), EC 1.2.1.3
   H2O + NAD + octanal <-> 2 H+ + NADH + octanoate  (cytosol)
   Genes: BAABZL010000001_1_3735 or BAABZL010000001_1_4025 or BAABZL010000001_1_5797 or BAABZL010000001_1_5798

22. fatty aldehyde dehydrogenase (rxn19124_c0), EC 1.2.1.3
   H2O + NAD + 1-Octanal <-> 2 H+ + NADH + octanoate  (cytosol)
   Genes: BAABZL010000001_1_3735 or BAABZL010000001_1_4025 or BAABZL010000001_1_5797 or BAABZL010000001_1_5798

23. 3-Butyn-1-al:NAD+ oxidoreductase (rxn33160_c0), EC 1.2.1.3
   H2O + NAD + 3-Butyn-1-al <-> 2 H+ + NADH + 3-Butynoate  (cytosol)
   Genes: BAABZL010000001_1_3735 or BAABZL010000001_1_4025 or BAABZL010000001_1_5797 or BAABZL010000001_1_5798